Threonine and Lysine Metabolism in an organism or community that the file does not name
Subsystem of SRR9205559.asm1 (Gibbons-Lab/2021_microbiome_course_data), a genome-scale metabolic model of an organism or community that the file does not name. It holds 15 reactions and 22 genes.
The model file names no subsystems; reactions are grouped by the subsystem or pathway that their identifiers have in BiGG, VMH, KEGG or MetaCyc, so a group may be only a fragment of its pathway.

1. Aspartate kinase, EC 2.7.2.4
   L-Aspartate + ATP <=> 4-Phospho-L-aspartate + ADP  (cytosol)
   Genes: k141_55_20 or k141_93_6

2. Aspartate-semialdehyde dehydrogenase, EC 1.2.1.11
   L-Aspartate 4-semialdehyde + NADP+ + Phosphate <=> 4-Phospho-L-aspartate + H+ + NADPH  (cytosol)
   Genes: k141_85_285

3. L-allo-threonine dehydrogenase, EC 1.1.1.381
   L-Allo-threonine + NADP+ <=> L-2-Amino-3-oxobutanoate + H+ + NADPH  (cytosol)
   Genes: k141_49_69

4. Homoserine dehydrogenase (NADPH), EC 1.1.1.3
   L-Homoserine + NADP+ <=> L-Aspartate 4-semialdehyde + H+ + NADPH  (cytosol)
   Genes: k141_93_6

5. Dihydrodipicolinate synthase
   L-Aspartate 4-semialdehyde + Pyruvate => 2,3-Dihydrodipicolinate + 2 H2O + H+  (cytosol)
   Genes: k141_42_2

6. Dihydrodipicolinate reductase (NADPH), EC 1.3.1.26
   2,3-Dihydrodipicolinate + H+ + NADPH => NADP+ + 2,3,4,5-Tetrahydrodipicolinate  (cytosol)
   Genes: k141_92_53

7. Tetrahydrodipicolinate succinylase, EC 2.3.1.117
   H2O + Succinyl-CoA + 2,3,4,5-Tetrahydrodipicolinate => CoA + N-Succinyl-2-L-amino-6-oxoheptanedioate  (cytosol)
   Genes: k141_24_2 or k141_55_130

8. Succinyldiaminopimelate transaminase, EC 2.6.1.17
   2-Oxoglutarate + N-Succinyl-LL-2,6-diaminoheptanedioate <=> L-Glutamate + N-Succinyl-2-L-amino-6-oxoheptanedioate  (cytosol)
   Genes: k141_101_280 or k141_4_100 or k141_85_24 or k141_85_410 or k141_89_6 or k141_93_23

9. Succinyl-diaminopimelate desuccinylase, EC 3.5.1.18
   H2O + N-Succinyl-LL-2,6-diaminoheptanedioate => LL-2,6-Diaminoheptanedioate + Succinate  (cytosol)
   Genes: k141_59_151

10. Diaminopimelate epimerase, EC 5.1.1.7
   LL-2,6-Diaminoheptanedioate <=> Meso-2,6-Diaminoheptanedioate  (cytosol)
   Genes: k141_77_104

11. Diaminopimelate decarboxylase, EC 4.1.1.20
   Meso-2,6-Diaminoheptanedioate + H+ => CO2 + L-Lysine  (cytosol)
   Genes: k141_55_19

12. Lysine decarboxylase, EC 4.1.1.18
   H+ + L-Lysine => 1,5-Diaminopentane + CO2  (cytosol)
   Genes: k141_95_122

13. L-allo-Threonine Aldolase
   L-Allo-threonine => Acetaldehyde + Glycine  (cytosol)
   Genes: k141_77_346 or k141_97_15

14. Threonine synthase, EC 4.2.3.1
   H2O + O-Phospho-L-homoserine => Phosphate + L-Threonine  (cytosol)
   Genes: k141_93_8

15. Threonine aldolase, EC 4.1.2.48, 4.1.2.5
   L-Threonine => Acetaldehyde + Glycine  (cytosol)
   Genes: k141_19_4 or k141_77_346 or k141_97_15